One subsystem of AGORA2 Campylobacter jejuni subsp jejuni 2008 988, a genome-scale metabolic model of Campylobacter jejuni subsp jejuni 2008 988, version 2.01: 11 reactions and 7 genes.

- 5-amino-1-(5-phospho-D-ribosyl)imidazole-4-carboxylate + H+ → 5-amino-1-(5-phospho-D-ribosyl)imidazole + CO2 in the cytosol. 5aizc decarboxylase (EC 4.1.1.21), encoded by (CJE154_RS08170 and unknown gene) or CJE154_RS08170.
- 5-Hydroxyisourate + H2O ⇌ 5-Hydroxy-2-oxo-4-ureido-2,5-dihydro-1H-imidazole-5-carboxylate + H+ in the cytosol. 5-Hydroxyisourate amidohydrolase, encoded by CJE154_RS06700 or WP_002884426.1 or WP_002872176.1.
- Adenosine + H2O → Adenine + D-ribose in the cytosol. adenosine hydrolase (EC 3.2.2.8), encoded by CJE154_RS03810.
- 2-deoxyadenosine + phosphate ⇌ 2-Deoxy-D-ribose 1-phosphate + Adenine in the cytosol. Purine-Nucleoside Phosphorylase (Deoxyadenosine) (EC 2.4.2.1), encoded by WP_002853142.1.
- Deoxyguanosine + phosphate ⇌ 2-Deoxy-D-ribose 1-phosphate + Guanine in the cytosol. Purine-Nucleoside Phosphorylase (Deoxyguanosine) (EC 2.4.2.1, 2.4.2.4), encoded by WP_002853142.1.
- Deoxyinosine + phosphate ⇌ 2-Deoxy-D-ribose 1-phosphate + Hypoxanthine in the cytosol. Purine-Nucleoside Phosphorylase (Deoxyinosine) (EC 2.4.2.1, 2.4.2.4), encoded by WP_002853142.1.
- Inosine + phosphate ⇌ Hypoxanthine + alpha-D-Ribose 1-phosphate in the cytosol. Purine-Nucleoside Phosphorylase (Inosine) (EC 2.4.2.1, 2.4.2.15), encoded by WP_002853142.1.
- Nebularine + phosphate ⇌ Purine + alpha-D-Ribose 1-phosphate in the cytosol. Purine nucleoside:orthophosphate ribosyltransferase, encoded by WP_002853142.1.
- Guanosine + phosphate ⇌ Guanine + alpha-D-Ribose 1-phosphate in the cytosol. Purine-Nucleoside Phosphorylase (Guanosine) (EC 2.4.2.1, 2.4.2.15), encoded by WP_002853142.1.
- 5-Ureido-4-imidazole carboxylate + H2O + 2 H+ ⇌ 4-Amino-5-imidazolecarboxylic acid + CO2 + Ammonium in the cytosol. 5-Ureido-4-imidazole carboxylate hydrolase, encoded by CJE154_RS00605.
- H2O + Ureidoglycine ⇌ Ammonium + (-)-Ureidoglycolate in the cytosol. Ureidoglycine aminohydrolase (EC 3.5.3.26), encoded by CJE154_RS00605.

Subsystem: Purine catabolism